genome2 (anttonalberdi/metadeep): peptidoglycan biosynthesis II (staphylococci)
Organism: an organism or community that the file does not name
6 reactions and 5 genes.
The model file names no subsystems; reactions are grouped by the subsystem or pathway that their identifiers have in BiGG, VMH, KEGG or MetaCyc, so a group may be only a fragment of its pathway.

- 2 Und-PP-[β-D-GlcNAc-(1→4)]-MurNAc-L-Ala-γ-D-iGln-(6-N-Gly5)-L-Lys-D-Ala-D-Ala -> H+ + di-trans,octa-cis-undecaprenyl diphosphate + a nascent peptidoglycan dimer (S. aureus) in the cytosol. peptidoglycan glycosyltransferase, encoded by (NODE_46_length_160920_cov_43.509924_109) or (NODE_42_length_169052_cov_52.594993_70).
- UDP-N-acetyl-α-D-muramoyl-L-alanyl-γ-D-glutamyl-L-lysine + D-alanyl-D-alanine + ATP -> H+ + UDP-N-acetyl-α-D-muramoyl-L-alanyl-γ-D-glutamyl-L-lysyl-D-alanyl-D-alanine + phosphate + ADP in the cytosol. UDP-N-acetylmuramoyl-tripeptide--D-alanyl-D-alanine ligase, encoded by NODE_271_length_69545_cov_38.920996_52.
- UDP-N-acetyl-α-D-muramoyl-L-alanyl-γ-D-glutamyl-L-lysyl-D-alanyl-D-alanine + di-trans,octa-cis-undecaprenyl phosphate <-> Und-PP-MurNAc-L-Ala-γ-D-Glu-L-Lys-D-Ala-D-Ala + UMP in the cytosol. UDP-N-acetylmuramoyl-L-alanyl-D-glutamyl-meso-2,6-diaminopimelyl-D-alanyl-D-alanine:di-trans,poly-cis-undecaprenyl phosphate phospho-N-acetylmuramoyl-pentapeptide-transferase, encoded by NODE_409_length_54820_cov_40.098366_15.
- Und-PP-MurNAc-L-Ala-γ-D-Glu-L-Lys-D-Ala-D-Ala + UDP-N-acetyl-α-D-glucosamine <-> H+ + Und-PP-[β-D-GlcNAc-(1->4)]-MurNAc-L-Ala-γ-D-Glu-L-Lys-D-Ala-D-Ala + UDP in the cytosol. UDP-N-acetylglucosamine--N-acetylmuramyl-(pentapeptide) pyrophosphoryl-undecaprenol N-acetylglucosamine transferase, encoded by NODE_42_length_169052_cov_52.594993_128.
- a nascent peptidoglycan with (L-alanyl-γ-D-glutamyl-L-lysyl-D-alanyl-D-alanine) pentapeptide + Und-PP-[β-D-GlcNAc-(1->4)]-MurNAc-L-Ala-γ-D-Glu-L-Lys-D-Ala-D-Ala -> di-trans,octa-cis-undecaprenyl diphosphate + a nascent peptidoglycan with (L-alanyl-γ-D-glutamyl-L-lysyl-D-alanyl-D-alanine) pentapeptide in the cytosol. RXN-15521, encoded by (NODE_46_length_160920_cov_43.509924_109) or (NODE_42_length_169052_cov_52.594993_70).
- Und-PP-[β-D-GlcNAc-(1→4)]-MurNAc-L-Ala-γ-D-iGln-(6-N-Gly5)-L-Lys-D-Ala-D-Ala + a nascent peptidoglycan (S. aureus) -> a nascent peptidoglycan (S. aureus) + di-trans,octa-cis-undecaprenyl diphosphate + H+ in the cytosol. peptidoglycan glycosyltransferase, encoded by (NODE_46_length_160920_cov_43.509924_109) or (NODE_42_length_169052_cov_52.594993_70).

Genes: NODE_409_length_54820_cov_40.098366_15, NODE_46_length_160920_cov_43.509924_109, NODE_42_length_169052_cov_52.594993_70, NODE_271_length_69545_cov_38.920996_52, NODE_42_length_169052_cov_52.594993_128